Path2Models BMID000000141886: Selenocompound metabolism
Organism: Streptosporangium roseum (strain ATCC 12428 / DSM 43021 / JCM 3005 / NI 9100)
13 reactions and 22 genes.
The model assigns no subsystems; reactions are grouped by the KEGG pathway of their KEGG reaction, so a group may be only a fragment of its pathway. Arrows are two-way because the pipeline did not curate directions.

1. Hydrogen selenide:NADP+ oxidoreductase (MNXR15372_i), EC 1.8.1.2, 1.8.1.9
   2 H(+) + 3 H2O + 3 NADP(+) + hydrogen selenide <-> 5 H(+) + selenous acid + 3 NADPH  (intracellular)
   Genes: Sros_2038 or Sros_4028 or Sros_9376

2. R09367 (MNXR61124_i)
   H(+) + selenous acid + 4 glutathione <-> glutathione disulfide(2-) + 3 H2O + selenodiglutathione(2-)  (intracellular)

3. ATP:selenide, water phosphotransferase (MNXR4805_i), EC 2.7.9.3
   H2O + ATP + hydrogen selenide <-> H(+) + selenophosphate + AMP + phosphate  (intracellular)
   Genes: Sros_3731 or MetaCyc_GI0V_3755_MONOMER

4. selenophosphate:L-seryl-tRNASec selenium transferase (MNXR55909_i), EC 2.9.1.1
   H(+) + phosphate + L-selenocysteinyl-tRNA(Sec) <-> selenophosphate + L-seryl-tRNA(Sec)  (intracellular)
   Genes: Sros_3738 or MetaCyc_GI0V_3764_MONOMER

5. L-selenocysteine selenide-lyase (L-alanine-forming) (MNXR57189_i), EC 4.4.1.16
   H(+) + L-alanine zwitterion + an oxidized electron acceptor + hydrogen selenide <-> AH2 + L-selenocysteine zwitterion  (intracellular)
   Genes: Sros_5983 or MetaCyc_GI0V_3511_MONOMER or MetaCyc_GI0V_6013_MONOMER

6. O-phosphorylhomoserine:selenocysteine Se-(3-amino-3-carboxypropyl)transferase (MNXR15849_i), EC 2.5.1.-, 2.5.1.48
   H(+) + O-phosphonato-L-homoserine(2-) + L-selenocysteine zwitterion <-> H(+) + L-selenocystathionine + phosphate  (intracellular)
   Genes: Sros_8563

7. O4-succinyl-L-homoserine:L-selenocysteine Se-(3-amino-3-carboxypropyl)transferase (MNXR11613_i), EC 2.5.1.48
   H(+) + L-selenocystathionine + succinate(2-) <-> L-selenocysteine zwitterion + O-succinyl-L-homoserinate(1-)  (intracellular)
   Genes: Sros_8563

8. Selenocystathionine L-homocysteine-lyase (deaminating) (MNXR15847_i), EC 4.4.1.8
   2 H(+) + NH4(+) + pyruvate + selenohomocysteine <-> 2 H(+) + L-selenocystathionine + H2O  (intracellular)
   Genes: Sros_3143

9. ATP:selenate adenylyltransferase (MNXR55908_i), EC 2.7.7.4
   2 H(+) + selenic acid + ATP <-> 2 H(+) + diphosphate(3-) + adenosine 5'-phosphoselenate  (intracellular)
   Genes: Sros_8587 or Sros_8600 or Sros_8601 or MetaCyc_GI0V_8673_MONOMER or MetaCyc_GI0V_8672_MONOMER

10. Selenomethionine:tRNAMet ligase (AMP-forming) (MNXR59708_i), EC 6.1.1.10
   diphosphate(3-) + AMP + Sem-tRNA(Met) <-> L-selenomethionine + ATP + tRNA(Met)  (intracellular)
   Genes: Sros_8622

11. 5-methyltetrahydropteroyltri-L-glutamate:L-selenohomocysteine Se-methyltransferase (MNXR61122_i), EC 2.1.1.13, 2.1.1.14
   5 H(+) + L-selenomethionine + tetrahydropteroyltri-L-glutamate(4-) <-> 5 H(+) + selenohomocysteine + 5-methyltetrahydropteroyltri-L-glutamate(4-)  (intracellular)
   Genes: Sros_2137 or Sros_5917 or Sros_7219 or MetaCyc_GI0V_7267_MONOMER

12. Se-methyl-L-selenocysteine methaneselenol-lyase (deaminating; pyruvate-forming) (MNXR61123_i), EC 4.4.1.16
   H2O + Se-methyl-L-selenocysteine zwitterion <-> NH4(+) + pyruvate + methylselenol  (intracellular)
   Genes: Sros_5983

13. methaneselenol:NADP+ oxidoreductase (MNXR61128_i), EC 1.8.1.9
   2 H2O + 2 NADP(+) + methylselenol <-> 2 H(+) + Methylselenic acid + 2 NADPH  (intracellular)
   Genes: Sros_2038 or Sros_4028 or Sros_9376

Genes: Sros_2038, Sros_4028, Sros_9376, Sros_3731, MetaCyc_GI0V_3755_MONOMER, Sros_8622, Sros_8563, Sros_5983, MetaCyc_GI0V_3511_MONOMER, MetaCyc_GI0V_6013_MONOMER, Sros_8587, Sros_8600, Sros_8601, MetaCyc_GI0V_8673_MONOMER, MetaCyc_GI0V_8672_MONOMER, Sros_3738, MetaCyc_GI0V_3764_MONOMER, Sros_3143, Sros_2137, Sros_5917, Sros_7219, MetaCyc_GI0V_7267_MONOMER